One subsystem of model_Bpertussis_diamond_auto (BioSystemsUM/merlinv4_paper), a genome-scale metabolic model of an organism or community that the file does not name: 11 reactions and 22 genes.

reaction | equation | compartment | EC | gene rule | PMID
2,3-Dihydroxybenzoate <=> Catechol + CO2 | 2,3-Dihydroxybenzoate ⇌ Catechol + CO2 | inside | 4.1.1.46 | BP0578 | -
Glutaryl-CoA + Electron-transferring flavoprotein <=> Crotonoyl-CoA + Reduced electron-transferring flavoprotein + CO2 | Electron-transferring flavoprotein + Glutaryl-CoA ⇌ Crotonoyl-CoA + Reduced electron-transferring flavoprotein + CO2 | inside | 1.3.8.6 | BP1537 | -
Glutaconyl-1-CoA <=> Crotonoyl-CoA + CO2 | Glutaconyl-1-CoA ⇌ Crotonoyl-CoA + CO2 | inside | 1.3.8.6, 7.2.4.5 | BP1537 | -
(S)-3-Hydroxybutanoyl-CoA <=> Crotonoyl-CoA + H2O | (S)-3-Hydroxybutanoyl-CoA ⇌ H2O + Crotonoyl-CoA | inside | 4.2.1.17 | BP2677 or BP1782 or BP1808 or BP3198 or BP3277 or BP0309 | -
4-Carboxy-4-hydroxy-2-oxoadipate <=> Oxaloacetate + Pyruvate | 4-Carboxy-4-hydroxy-2-oxoadipate ⇌ Pyruvate + Oxaloacetate | inside | 4.1.3.17 | BP1186 | -
Parapyruvate <=> 2 Pyruvate | Parapyruvate ⇌ 2 Pyruvate | inside | 4.1.3.17 | BP1186 | -
3-Hydroxypimeloyl-CoA + NAD+ <=> 3-Oxopimeloyl-CoA + NADH + H+ | NAD+ + 3-Hydroxypimeloyl-CoA ⇌ H+ + NADH + 3-Oxopimeloyl-CoA | inside | 1.1.1.35, 1.1.1.259 | BP2770 | -
Succinyl-CoA + Acetyl-CoA <=> CoA + 3-Oxoadipyl-CoA | Succinyl-CoA + Acetyl-CoA ⇌ 3-Oxoadipyl-CoA + CoA | inside | 2.3.1.174, 2.3.1.16 | BP0422 or BP0447 or BP0668 or BP2759 or BP2059 | -
Succinyl-CoA + 3-Oxoadipate <=> Succinate + 3-Oxoadipyl-CoA | Succinyl-CoA + 3-Oxoadipate ⇌ 3-Oxoadipyl-CoA + Succinate | inside | 2.8.3.6 | BP0222 or BP1788 or BP1789 or BP2400 or BP0221 | -
(S)-5-Oxo-2,5-dihydrofuran-2-acetate <=> 2-Oxo-2,3-dihydrofuran-5-acetate | (S)-5-Oxo-2,5-dihydrofuran-2-acetate ⇌ 2-Oxo-2,3-dihydrofuran-5-acetate | inside | 5.3.3.4 | BP0223 | -
2-Oxo-2,3-dihydrofuran-5-acetate + H2O <=> 3-Oxoadipate | H2O + 2-Oxo-2,3-dihydrofuran-5-acetate ⇌ 3-Oxoadipate | inside | 3.1.1.24 | BP0225 | -

Subsystem: Benzoate degradation